A KEGG organism pathway
Organism: Brucella ceti TE28753-12 (Prokaryotes > Bacteria > Alphaproteobacteria > Brucella)
Projected from a reference pathway through KEGG orthologs, so not all of it need apply to this organism.
Only part of this genome's gene assignments is listed here. (part 2 of 2)

## Further reactions
  Succinate semialdehyde <=> Succinate. Succinate semialdehyde + NADP+ + H2O <=> Succinate + NADPH + H+ (R00714, EC 1.2.1.16, 1.2.1.79). Catalysed by succinate-semialdehyde dehydrogenase / glutarate-semialdehyde dehydrogenase: V568_100417, V568_200248, V568_200973.
  (S)-3-Hydroxybutanoyl-CoA <=> Acetoacetyl-CoA. (S)-3-Hydroxybutanoyl-CoA + NADP+ <=> Acetoacetyl-CoA + NADPH + H+ (R01976, EC 1.1.1.157). Catalysed by 3-hydroxybutyryl-CoA dehydrogenase: V568_100103, V568_200235, V568_201145.
  L-Glutamate <=> L-Glutamine. 2 L-Glutamate + NADP+ <=> L-Glutamine + 2-Oxoglutarate + NADPH + H+ (R00114, EC 1.4.1.13). Catalysed by glutamate synthase (NADPH) small chain: V568_200044.
  2-Oxoglutarate <=> Succinyl-CoA. 2-Oxoglutarate + CoA + NAD+ <=> Succinyl-CoA + CO2 + NADH + H+ (R08549, EC 1.2.1.105). Catalysed by 2-oxoglutarate dehydrogenase E1 component: V568_100144; dihydrolipoyl dehydrogenase: V568_100149; 2-oxoglutarate dehydrogenase E2 component (dihydrolipoamide succinyltransferase): V568_100145.
  L-Glutamate <=> 4-Aminobutanoate. L-Glutamate <=> 4-Aminobutanoate + CO2 (R00261, EC 4.1.1.15). Catalysed by glutamate decarboxylase: gadB (V568_201023).
  4-Aminobutanoate <=> Succinate semialdehyde. 4-Aminobutanoate + Pyruvate <=> Succinate semialdehyde + L-Alanine (R10178, EC 2.6.1.96). Catalysed by 4-aminobutyrate---pyruvate transaminase: V568_102003.
  L-Glutamate <=> L-Glutamyl-tRNA(Glu). tRNA(Glu) + L-Glutamate + ATP <=> L-Glutamyl-tRNA(Glu) + Diphosphate + AMP (R05578, EC 6.1.1.17). Catalysed by glutamyl-tRNA synthetase: gltX_1 (V568_100932), gltX_2 (V568_101085).
  (S)-4-Amino-5-oxopentanoate <=> 5-Aminolevulinate. 5-Aminolevulinate <=> (S)-4-Amino-5-oxopentanoate (R02272, EC 5.4.3.8). Catalysed by glutamate-1-semialdehyde 2,1-aminomutase: V568_200933.
  5-Aminolevulinate <=> Porphobilinogen. 2 5-Aminolevulinate <=> Porphobilinogen + 2 H2O (R00036, EC 4.2.1.24). Catalysed by porphobilinogen synthase: V568_101364.
  Porphobilinogen <=> Hydroxymethylbilane. 4 Porphobilinogen + H2O <=> Hydroxymethylbilane + 4 Ammonia (R00084, EC 2.5.1.61). Catalysed by hydroxymethylbilane synthase: hemC (V568_100182).
  Hydroxymethylbilane <=> Uroporphyrinogen III. Hydroxymethylbilane <=> Uroporphyrinogen III + H2O (R03165, EC 4.2.1.75). Catalysed by uroporphyrinogen-III synthase: V568_100183.
  Uroporphyrinogen III <=> Precorrin 2. 2 S-Adenosyl-L-methionine + Uroporphyrinogen III <=> 2 S-Adenosyl-L-homocysteine + Precorrin 2 (R03194, EC 2.1.1.107). Catalysed by uroporphyrin-III C-methyltransferase / precorrin-2 dehydrogenase / sirohydrochlorin ferrochelatase: V568_102015; uroporphyrin-III C-methyltransferase: V568_100774.
  Precorrin 2 <=> Sirohydrochlorin. Precorrin 2 + NAD+ <=> Sirohydrochlorin + NADH + H+ (R03947, EC 1.3.1.76). Catalysed by uroporphyrin-III C-methyltransferase / precorrin-2 dehydrogenase / sirohydrochlorin ferrochelatase: V568_102015.
  Isocitrate <=> Glyoxylate. Isocitrate <=> Succinate + Glyoxylate (R00479, EC 4.1.3.1). Catalysed by isocitrate/methylisocitrate lyase: V568_100451.
  3-Phospho-D-glycerate <=> 3-Phosphonooxypyruvate. 3-Phospho-D-glycerate + NAD+ <=> 3-Phosphonooxypyruvate + NADH + H+ (R01513, EC 1.1.1.95). Catalysed by D-3-phosphoglycerate dehydrogenase / 2-oxoglutarate reductase: V568_100376.
  Glycerone phosphate <=> Methylglyoxal. Glycerone phosphate <=> Methylglyoxal + Orthophosphate (R01016, EC 4.2.3.3). Catalysed by methylglyoxal synthase: mgsA (V568_200277).
  D-Fructose 6-phosphate <=> D-Erythrose 4-phosphate. D-Fructose 6-phosphate + Orthophosphate <=> Acetyl phosphate + D-Erythrose 4-phosphate + H2O (R00761, EC 4.1.2.22). Catalysed by xylulose-5-phosphate/fructose-6-phosphate phosphoketolase: V568_200990.
  D-Ribose 5-phosphate <=> 5-Phospho-alpha-D-ribose 1-diphosphate. ATP + D-Ribose 5-phosphate <=> AMP + 5-Phospho-alpha-D-ribose 1-diphosphate (R01049, EC 2.7.6.1). Catalysed by ribose-phosphate pyrophosphokinase: V568_100535.
  D-Lysine <=> 6-Amino-2-oxohexanoate. D-Lysine + 2-Oxo acid <=> 6-Amino-2-oxohexanoate + D-Amino acid (R02851, EC 2.6.1.21). Catalysed by D-alanine transaminase: V568_200402.
  L-Serine <=> O-Acetyl-L-serine. L-Serine + Acetyl-CoA <=> O-Acetyl-L-serine + CoA (R00586, EC 2.3.1.30). Catalysed by serine O-acetyltransferase: V568_100813.
  Hydrogen sulfide + O-Acetyl-L-serine <=> Acetate + L-Cysteine. O-Acetyl-L-serine + Hydrogen sulfide <=> L-Cysteine + Acetate (R00897, EC 2.5.1.47). Catalysed by cysteine synthase: cysK (V568_100104), V568_101042, V568_101043.
  L-Serine <=> 5,10-Methylenetetrahydromethanopterin. L-Serine + 5,6,7,8-Tetrahydromethanopterin <=> 5,10-Methylenetetrahydromethanopterin + Glycine + H2O (R09099, EC 2.1.2.1). Catalysed by glycine hydroxymethyltransferase: V568_101359.
  2-Phospho-D-glycerate <=> 3-Phospho-D-glycerate (R01518, EC 5.4.2.11). Catalysed by 2,3-bisphosphoglycerate-dependent phosphoglycerate mutase: V568_200273.
  alpha-D-Glucose 6-phosphate <=> beta-D-Fructose 6-phosphate (R02740, EC 5.3.1.9). Catalysed by glucose-6-phosphate isomerase: V568_101860.
  3-Fumarylpyruvate <=> Fumarate + Pyruvate. 3-Fumarylpyruvate + H2O <=> Fumarate + Pyruvate (R01085, EC 3.7.1.20). Catalysed by fumarylpyruvate hydrolase: V568_102145.
  4-Hydroxybenzoate <=> Phenol. 4-Hydroxybenzoate <=> Phenol + CO2 (R01238, EC 4.1.1.61). Catalysed by flavin prenyltransferase: V568_201073.
  3,4-Dihydroxybenzoate <=> 3-Carboxy-cis,cis-muconate. 3,4-Dihydroxybenzoate + Oxygen <=> 3-Carboxy-cis,cis-muconate (R01631, EC 1.13.11.3). Catalysed by protocatechuate 3,4-dioxygenase, alpha subunit: V568_200705.
  4-Hydroxybenzoate <=> 3,4-Dihydroxybenzoate. 4-Hydroxybenzoate + Oxygen + NADPH + H+ <=> 3,4-Dihydroxybenzoate + NADP+ + H2O (R01298, EC 1.14.13.2). Catalysed by p-hydroxybenzoate 3-monooxygenase: pobA (V568_200710).
  2,3-Dihydroxytoluene <=> 2-Hydroxy-6-keto-2,4-heptadienoate. 2,3-Dihydroxytoluene + Oxygen <=> 2-Hydroxy-6-keto-2,4-heptadienoate (R04089, EC 1.13.11.2). Catalysed by catechol 2,3-dioxygenase: V568_101266.
  S-(Hydroxymethyl)glutathione <=> S-Formylglutathione. S-(Hydroxymethyl)glutathione + NAD+ <=> S-Formylglutathione + NADH + H+ (R06983, EC 1.1.1.284). Catalysed by S-(hydroxymethyl)glutathione dehydrogenase / alcohol dehydrogenase: V568_102068.
  S-Formylglutathione <=> Formate. S-Formylglutathione + H2O <=> Formate + Glutathione (R00527, EC 3.1.2.12). Catalysed by S-formylglutathione hydrolase: V568_102071.
  2-Dehydro-3-deoxy-D-gluconate <=> (4S)-4,6-Dihydroxy-2,5-dioxohexanoate. 2-Dehydro-3-deoxy-D-gluconate + NAD+ <=> (4S)-4,6-Dihydroxy-2,5-dioxohexanoate + NADH + H+ (R01542, EC 1.1.1.127). Catalysed by 2-dehydro-3-deoxy-D-gluconate 5-dehydrogenase: V568_200355.
  L-Aspartate 4-semialdehyde <=> (2S,4S)-4-Hydroxy-2,3,4,5-tetrahydrodipicolinate. L-Aspartate 4-semialdehyde + Pyruvate <=> (2S,4S)-4-Hydroxy-2,3,4,5-tetrahydrodipicolinate + H2O (R10147, EC 4.3.3.7). Catalysed by 4-hydroxy-tetrahydrodipicolinate synthase: dapA (V568_101483), V568_200965.
  Xanthine <=> Urate. Xanthine + NAD+ + H2O <=> Urate + NADH + H+ (R02103, EC 1.17.1.4). Catalysed by xanthine dehydrogenase small subunit: V568_101790; xanthine dehydrogenase large subunit: xdhB (V568_101789).
  5-Hydroxyisourate <=> 5-Hydroxy-2-oxo-4-ureido-2,5-dihydro-1H-imidazole-5-carboxylate. 5-Hydroxyisourate + H2O <=> 5-Hydroxy-2-oxo-4-ureido-2,5-dihydro-1H-imidazole-5-carboxylate (R06601, EC 3.5.2.17). Catalysed by 5-hydroxyisourate hydrolase: V568_101626.
  Urea <=> HCO3- + Ammonia. Urea + 2 H2O <=> HCO3- + 2 Ammonia (R13420, EC 3.5.1.5). Catalysed by urease subunit alpha: V568_100710; urease subunit beta: ureB (V568_100711), V568_101879; urease subunit gamma: ureA-2 (V568_100712), V568_101881.
  Ammonia <=> L-Glutamine. ATP + L-Glutamate + Ammonia <=> ADP + Orthophosphate + L-Glutamine (R00253, EC 6.3.1.2). Catalysed by glutamine synthetase: V568_101096, V568_200590, V568_200612.
  (S)-Ureidoglycine <=> (S)-Ureidoglycolate. (S)-Ureidoglycine + H2O <=> (S)-Ureidoglycolate + Ammonia (R05554, EC 3.5.3.26). Catalysed by (S)-ureidoglycine aminohydrolase: V568_101794.
  Acrylic acid <=> Acrylamide. Acrylic acid + Ammonia <=> Acrylamide + H2O (R05551, EC 3.5.1.4). Catalysed by amidase: V568_200212, V568_201273.
  3'-Phosphoadenylyl sulfate <=> Adenylyl sulfate. 3'-Phosphoadenylyl sulfate + H2O <=> Adenylyl sulfate + Orthophosphate (R00508, EC 3.1.3.7). Catalysed by 3'(2'), 5'-bisphosphate nucleotidase: V568_101999.
  O-Succinyl-L-homoserine + Hydrogen sulfide <=> L-Homocysteine + Succinate (R01288, EC 2.5.1.-). Catalysed by O-succinylhomoserine sulfhydrylase: V568_101836.
  3-Oxoadipate <=> 3-Oxoadipyl-CoA. Succinyl-CoA + 3-Oxoadipate <=> Succinate + 3-Oxoadipyl-CoA (R02990, EC 2.8.3.6). Catalysed by 3-oxoadipate CoA-transferase, alpha subunit: V568_200713; 3-oxoadipate CoA-transferase, beta subunit: V568_200714.
  Thiosulfate <=> Sulfite. Thiosulfate + Cyanide ion <=> Sulfite + Thiocyanate (R01931, EC 2.8.1.1). Catalysed by thiosulfate/3-mercaptopyruvate sulfurtransferase: V568_101040.
  D-Glucose 1-phosphate <=> UDP-glucose. UTP + D-Glucose 1-phosphate <=> Diphosphate + UDP-glucose (R00289, EC 2.7.7.9). Catalysed by UTP--glucose-1-phosphate uridylyltransferase: V568_200025.
  UDP-glucose <=> UDP-glucuronate. UDP-glucose + H2O + 2 NAD+ <=> UDP-glucuronate + 2 NADH + 2 H+ (R00286, EC 1.1.1.22). Catalysed by UDPglucose 6-dehydrogenase: V568_200810.
  O-Phospho-L-serine <=> L-Serine. O-Phospho-L-serine + H2O <=> L-Serine + Orthophosphate (R00582, EC 3.1.3.3). Catalysed by phosphoserine phosphatase: V568_100676.
  Ethanol <=> Acetaldehyde. Ethanol + NAD+ <=> Acetaldehyde + NADH + H+ (R00754, EC 1.1.1.1). Catalysed by alcohol dehydrogenase: V568_101261, V568_200611; S-(hydroxymethyl)glutathione dehydrogenase / alcohol dehydrogenase: V568_102068; alcohol dehydrogenase, propanol-preferring: V568_101033, V568_101989.
  D-Fructose 1-phosphate <=> Glycerone phosphate. D-Fructose 1-phosphate <=> Glycerone phosphate + D-Glyceraldehyde (R02568, EC 4.1.2.13). Catalysed by fructose-bisphosphate aldolase, class II: V568_200473.
  alpha-D-Glucose <=> beta-D-Glucose (R01602, EC 5.1.3.3). Catalysed by aldose 1-epimerase: V568_101256.
  beta-D-Glucose <=> beta-D-Glucose 6-phosphate. ATP + beta-D-Glucose <=> ADP + beta-D-Glucose 6-phosphate (R01600, EC 2.7.1.2). Catalysed by glucokinase: glk (V568_200276).
  alpha-D-Glucose <=> alpha-D-Glucose 6-phosphate. ATP + alpha-D-Glucose <=> ADP + alpha-D-Glucose 6-phosphate (R01786, EC 2.7.1.2). Catalysed by glucokinase: glk.
  D-Glucose 1-phosphate <=> alpha-D-Glucose 6-phosphate (R00959, EC 5.4.2.2). Catalysed by phosphoglucomutase: V568_102149.
  myo-Inositol <=> 2,4,6/3,5-Pentahydroxycyclohexanone. myo-Inositol + NAD+ <=> 2,4,6/3,5-Pentahydroxycyclohexanone + NADH + H+ (R01183, EC 1.1.1.18). Catalysed by myo-inositol 2-dehydrogenase / D-chiro-inositol 1-dehydrogenase: V568_200638.
  2,4,6/3,5-Pentahydroxycyclohexanone <=> 3D-3,5/4-Trihydroxycyclohexane-1,2-dione. 2,4,6/3,5-Pentahydroxycyclohexanone <=> 3D-3,5/4-Trihydroxycyclohexane-1,2-dione + H2O (R02782, EC 4.2.1.44). Catalysed by inosose dehydratase: V568_200632.
  3D-3,5/4-Trihydroxycyclohexane-1,2-dione <=> 5-Deoxy-D-glucuronate. 3D-3,5/4-Trihydroxycyclohexane-1,2-dione + H2O <=> 5-Deoxy-D-glucuronate (R08603, EC 3.7.1.22). Catalysed by 3D-(3,5/4)-trihydroxycyclohexane-1,2-dione acylhydrolase (decyclizing): V568_200634.
  5-Deoxy-D-glucuronate <=> 2-Deoxy-5-keto-D-gluconic acid (R08503, EC 5.3.1.30). Catalysed by 5-deoxy-glucuronate isomerase: V568_200630.
  2-Deoxy-5-keto-D-gluconic acid <=> 2-Deoxy-5-keto-D-gluconic acid 6-phosphate. 2-Deoxy-5-keto-D-gluconic acid + ATP <=> 2-Deoxy-5-keto-D-gluconic acid 6-phosphate + ADP (R05661, EC 2.7.1.92). Catalysed by 5-dehydro-2-deoxygluconokinase: V568_200636.
  Pyridoxamine <=> Pyridoxal. Pyridoxamine + H2O + Oxygen <=> Pyridoxal + Ammonia + Hydrogen peroxide (R01710, EC 1.4.3.5). Catalysed by pyridoxamine 5'-phosphate oxidase: pdxH (V568_101727).
  Pyridoxine <=> Pyridoxal. Pyridoxine + Oxygen <=> Pyridoxal + Hydrogen peroxide (R01711, EC 1.4.3.5). Catalysed by pyridoxamine 5'-phosphate oxidase: pdxH.
  L-Homoserine <=> O-Phospho-L-homoserine. ATP + L-Homoserine <=> ADP + O-Phospho-L-homoserine (R01771, EC 2.7.1.39). Catalysed by homoserine kinase type II: V568_101665.
  L-Threonine <=> Glycine. L-Threonine <=> Glycine + Acetaldehyde (R00751, EC 4.1.2.48). Catalysed by threonine aldolase: V568_200047.
  L-Homoserine <=> L-Aspartate 4-semialdehyde. L-Homoserine + NAD+ <=> L-Aspartate 4-semialdehyde + NADH + H+ (R01773, EC 1.1.1.3). Catalysed by homoserine dehydrogenase: V568_100800.
  L-Homoserine <=> L-Aspartate 4-semialdehyde. L-Homoserine + NADP+ <=> L-Aspartate 4-semialdehyde + NADPH + H+ (R01775, EC 1.1.1.3). Catalysed by homoserine dehydrogenase: V568_100800.
  L-Homoserine <=> O-Succinyl-L-homoserine. Succinyl-CoA + L-Homoserine <=> CoA + O-Succinyl-L-homoserine (R01777, EC 2.3.1.46). Catalysed by homoserine O-succinyltransferase/O-acetyltransferase: metA (V568_200872).
  D-Mannonate <=> D-Fructuronate. D-Mannonate + NAD+ <=> D-Fructuronate + NADH + H+ (R02454, EC 1.1.1.57). Catalysed by fructuronate reductase: V568_200540.
  LL-2,6-Diaminoheptanedioate <=> meso-2,6-Diaminoheptanedioate (R02735, EC 5.1.1.7). Catalysed by diaminopimelate epimerase: V568_100138.
  meso-2,6-Diaminoheptanedioate <=> L-Lysine. meso-2,6-Diaminoheptanedioate <=> L-Lysine + CO2 (R00451, EC 4.1.1.20). Catalysed by diaminopimelate decarboxylase: V568_100088.
  4-Hydroxy-3-methoxy-benzaldehyde <=> Vanillate. 4-Hydroxy-3-methoxy-benzaldehyde + NAD+ + H2O <=> Vanillate + NADH + H+ (R05699, EC 1.2.1.67). Catalysed by vanillin dehydrogenase: V568_101772.
  L-Fuculose 1-phosphate <=> (S)-Lactaldehyde + Glycerone phosphate. L-Fuculose 1-phosphate <=> Glycerone phosphate + (S)-Lactaldehyde (R02262, EC 4.1.2.17). Catalysed by L-fuculose-phosphate aldolase: V568_200206.
  2-Carboxy-2,5-dihydro-5-oxofuran-2-acetate <=> 2-Oxo-2,3-dihydrofuran-5-acetate. 2-Carboxy-2,5-dihydro-5-oxofuran-2-acetate <=> 2-Oxo-2,3-dihydrofuran-5-acetate + CO2 (R03470, EC 4.1.1.44). Catalysed by 4-carboxymuconolactone decarboxylase: V568_200707.
  3-Hydroxy-3-(4-methylpent-3-en-1-yl)glutaryl-CoA <=> 7-Methyl-3-oxo-6-octenoyl-CoA. 3-Hydroxy-3-(4-methylpent-3-en-1-yl)glutaryl-CoA <=> 7-Methyl-3-oxo-6-octenoyl-CoA + Acetate (R08090, EC 4.1.3.4). Catalysed by hydroxymethylglutaryl-CoA lyase: V568_102195.
  (2E)-5-Methylhexa-2,4-dienoyl-CoA <=> 3-Hydroxy-5-methylhex-4-enoyl-CoA. (2E)-5-Methylhexa-2,4-dienoyl-CoA + H2O <=> 3-Hydroxy-5-methylhex-4-enoyl-CoA (R08093, EC 4.2.1.17). Catalysed by enoyl-CoA hydratase: V568_102214, V568_201146.
  O-Phospho-L-serine <=> 3-Phosphonooxypyruvate. O-Phospho-L-serine + 2-Oxoglutarate <=> 3-Phosphonooxypyruvate + L-Glutamate (R04173, EC 2.6.1.52). Catalysed by phosphoserine aminotransferase: V568_100375.
  2,3,4,5-Tetrahydrodipicolinate <=> (2S,4S)-4-Hydroxy-2,3,4,5-tetrahydrodipicolinate. 2,3,4,5-Tetrahydrodipicolinate + NAD+ + H2O <=> (2S,4S)-4-Hydroxy-2,3,4,5-tetrahydrodipicolinate + NADH + H+ (R04198, EC 1.17.1.8). Catalysed by 4-hydroxy-tetrahydrodipicolinate reductase: V568_200274.
  2,3,4,5-Tetrahydrodipicolinate <=> (2S,4S)-4-Hydroxy-2,3,4,5-tetrahydrodipicolinate. 2,3,4,5-Tetrahydrodipicolinate + NADP+ + H2O <=> (2S,4S)-4-Hydroxy-2,3,4,5-tetrahydrodipicolinate + NADPH + H+ (R04199, EC 1.17.1.8). Catalysed by 4-hydroxy-tetrahydrodipicolinate reductase: V568_200274.
  N-Succinyl-LL-2,6-diaminoheptanedioate <=> N-Succinyl-2-L-amino-6-oxoheptanedioate. N-Succinyl-LL-2,6-diaminoheptanedioate + 2-Oxoglutarate <=> N-Succinyl-2-L-amino-6-oxoheptanedioate + L-Glutamate (R04475, EC 2.6.1.17). Catalysed by acetylornithine/N-succinyldiaminopimelate aminotransferase: V568_101841.
  3-Sulfocatechol <=> 2-Hydroxymuconate. 3-Sulfocatechol + Oxygen + H2O <=> 2-Hydroxymuconate + Sulfite (R07795, EC 1.13.11.2). Catalysed by catechol 2,3-dioxygenase: V568_101266.
  Chloroacetaldehyde <=> Chloroacetic acid. Chloroacetaldehyde + NAD+ + H2O <=> Chloroacetic acid + NADH + H+ (R05286, EC 1.2.1.3). Catalysed by aldehyde dehydrogenase (NAD+): V568_200312, V568_200677.
  Chloroacetic acid <=> Glycolate. Chloroacetic acid + H2O <=> Glycolate + Hydrochloric acid (R05287, EC 3.8.1.2). Catalysed by 2-haloacid dehalogenase: dehII (V568_101564), V568_101645.
  trans-3-Chloro-2-propene-1-ol <=> trans-3-Chloroallyl aldehyde. trans-3-Chloro-2-propene-1-ol + NAD+ <=> trans-3-Chloroallyl aldehyde + NADH + H+ (R05233, EC 1.1.1.1). Catalysed by alcohol dehydrogenase: V568_101261, V568_200611; S-(hydroxymethyl)glutathione dehydrogenase / alcohol dehydrogenase: V568_102068; alcohol dehydrogenase, propanol-preferring: V568_101033, V568_101989.
  trans-3-Chloroallyl aldehyde <=> trans-3-Chloroacrylic acid. trans-3-Chloroallyl aldehyde + H2O <=> trans-3-Chloroacrylic acid + 2 H+ (R05237, EC 1.2.1.3). Catalysed by aldehyde dehydrogenase (NAD+): V568_200312, V568_200677.
  cis-3-Chloro-2-propene-1-ol <=> cis-3-Chloroallyl aldehyde. cis-3-Chloro-2-propene-1-ol + NAD+ <=> cis-3-Chloroallyl aldehyde + NADH + H+ (R05234, EC 1.1.1.1). Catalysed by alcohol dehydrogenase: V568_101261, V568_200611; S-(hydroxymethyl)glutathione dehydrogenase / alcohol dehydrogenase: V568_102068; alcohol dehydrogenase, propanol-preferring: V568_101033, V568_101989.
  cis-3-Chloroallyl aldehyde <=> cis-3-Chloroacrylic acid. cis-3-Chloroallyl aldehyde + H2O <=> cis-3-Chloroacrylic acid + 2 H+ (R05238, EC 1.2.1.3). Catalysed by aldehyde dehydrogenase (NAD+): V568_200312, V568_200677.
  3-Vinylcatechol <=> 2-Hydroxy-6-oxoocta-2,4,7-trienoate. 3-Vinylcatechol + Oxygen <=> 2-Hydroxy-6-oxoocta-2,4,7-trienoate (R05404, EC 1.13.11.2). Catalysed by catechol 2,3-dioxygenase: V568_101266.
  Phenylpropanoate <=> cis-3-(Carboxy-ethyl)-3,5-cyclo-hexadiene-1,2-diol. Phenylpropanoate + Oxygen + NADH + H+ <=> cis-3-(Carboxy-ethyl)-3,5-cyclo-hexadiene-1,2-diol + NAD+ (R06782, EC 1.14.12.19). Catalysed by 3-phenylpropionate/trans-cinnamate dioxygenase ferredoxin reductase component: V568_200615.
  4-Chlorocatechol <=> 5-Chloro-2-hydroxymuconic semialdehyde. 4-Chlorocatechol + Oxygen <=> 5-Chloro-2-hydroxymuconic semialdehyde (R05406, EC 1.13.11.2). Catalysed by catechol 2,3-dioxygenase: V568_101266.
  Lactoyl-CoA <=> (S)-Lactate. Lactoyl-CoA + Acetate <=> (S)-Lactate + Acetyl-CoA (R05508, EC 2.8.3.1). Catalysed by propionate CoA-transferase: V568_100023.
  D-Mannonate <=> 2-Dehydro-3-deoxy-D-gluconate. D-Mannonate <=> 2-Dehydro-3-deoxy-D-gluconate + H2O (R05606, EC 4.2.1.8). Catalysed by mannonate dehydratase: V568_200536.
  1-Hydroxymethylnaphthalene <=> 1-Naphthaldehyde. 1-Hydroxymethylnaphthalene + NAD+ <=> 1-Naphthaldehyde + NADH + H+ (R06917, EC 1.1.1.1). Catalysed by alcohol dehydrogenase: V568_101261, V568_200611; S-(hydroxymethyl)glutathione dehydrogenase / alcohol dehydrogenase: V568_102068; alcohol dehydrogenase, propanol-preferring: V568_101033, V568_101989.
  (2-Naphthyl)methanol <=> 2-Naphthaldehyde. (2-Naphthyl)methanol + NAD+ <=> 2-Naphthaldehyde + NADH + H+ (R06927, EC 1.1.1.1). Catalysed by alcohol dehydrogenase: V568_101261, V568_200611; S-(hydroxymethyl)glutathione dehydrogenase / alcohol dehydrogenase: V568_102068; alcohol dehydrogenase, propanol-preferring: V568_101033, V568_101989.
  2-Phenylacetamide <=> Phenylacetic acid. 2-Phenylacetamide + H2O <=> Phenylacetic acid + Ammonia (R02540, EC 3.5.1.4). Catalysed by amidase: V568_200212, V568_201273.
  Benzamide <=> Benzoate. Benzamide + H2O <=> Benzoate + Ammonia (R05590, EC 3.5.1.4). Catalysed by amidase: V568_200212, V568_201273.
  Trinitrotoluene <=> 4-Hydroxylamino-2,6-dinitrotoluene. Trinitrotoluene + 2 NADPH + 2 H+ <=> 4-Hydroxylamino-2,6-dinitrotoluene + 2 NADP+ + H2O (R08014, EC 1.-.-.-). Catalysed by N-ethylmaleimide reductase: V568_200439.
  Trinitrotoluene <=> 4-Hydroxylamino-2,6-dinitrotoluene. Trinitrotoluene + 2 NADH + 2 H+ <=> 4-Hydroxylamino-2,6-dinitrotoluene + 2 NAD+ + H2O (R08017, EC 1.-.-.-). Catalysed by N-ethylmaleimide reductase: V568_200439.
  Trinitrotoluene <=> 2-Hydroxylamino-4,6-dinitrotoluene. Trinitrotoluene + 2 NADH + 2 H+ <=> 2-Hydroxylamino-4,6-dinitrotoluene + 2 NAD+ + H2O (R08042, EC 1.-.-.-). Catalysed by N-ethylmaleimide reductase: V568_200439.
  2-Dehydro-3-deoxy-L-fuconate <=> 2,4-Diketo-3-deoxy-L-fuconate. 2-Dehydro-3-deoxy-L-fuconate + NAD+ <=> 2,4-Diketo-3-deoxy-L-fuconate + NADH + H+ (R10690, EC 1.1.1.434). Catalysed by 2-dehydro-3-deoxy-L-fuconate 4-dehydrogenase: V568_101940.
  1D-chiro-Inositol <=> 1-Keto-D-chiro-inositol. 1D-chiro-Inositol + NAD+ <=> 1-Keto-D-chiro-inositol + NADH + H+ (R09951, EC 1.1.1.369). Catalysed by myo-inositol 2-dehydrogenase / D-chiro-inositol 1-dehydrogenase: V568_200638.

## Other genes on the map
  V568_100729: transport protein RbsD/FucU [K02431; EC 5.1.3.29]

This pathway is Microbial metabolism in diverse environments - Brucella ceti TE28753-12.
KEGG pathway bcee01120

## Modules complete in this genome
  Pentose phosphate pathway, oxidative phase, glucose-6P => ribulose-5P (M00006)
  Entner-Doudoroff pathway, glucose-6P => glyceraldehyde-3P + pyruvate (M00008)
  Assimilatory sulfate reduction, sulfate => H2S (M00176)

## Related pathways
  Glycolysis / Gluconeogenesis; Citrate cycle (TCA cycle); Pentose phosphate pathway; Fructose and mannose metabolism; Ascorbate and aldarate metabolism; Purine metabolism; Glycine, serine and threonine metabolism; Lysine biosynthesis; Lysine degradation; Tyrosine metabolism; Phenylalanine metabolism; Chlorocyclohexane and chlorobenzene degradation; Benzoate degradation; Inositol phosphate metabolism; Pyruvate metabolism; Xylene degradation; Chloroalkane and chloroalkene degradation; Naphthalene degradation; Aminobenzoate degradation; Glyoxylate and dicarboxylate metabolism; Nitrotoluene degradation; Styrene degradation; Methane metabolism; Carbon fixation by Calvin cycle; Other carbon fixation pathways; Vitamin B6 metabolism; Nicotinate and nicotinamide metabolism; Pinene, camphor and geraniol degradation; Nitrogen metabolism; Sulfur metabolism; Caprolactam degradation
